indole-3-acetate biosynthesis II in Stanieria cyanosphaera
Subsystem of Stanieria-Cyanosphaera (paromita98/RECONSTRUCTION-OF-GENOME-SCALE-METABOLIC-MODEL), a genome-scale metabolic model of Stanieria cyanosphaera. It holds 9 reactions and 1 gene.

1. Acetamide amidohydrolase (rxn00231_c0), EC 3.5.1.4
   H2O + Acetamide → NH3 + Acetate  (cytosol)

2. L-Tryptophan:2-oxoglutarate aminotransferase (rxn00483_c0), EC 2.6.1.1, 2.6.1.57, 2.6.1.27
   2-Oxoglutarate + L-Tryptophan ⇌ L-Glutamate + Indolepyruvate  (cytosol)
   Genes: NC_019748_1_1946043_1944889

3. 5-Hydroxy-L-tryptophan:2-oxoglutarate aminotransferase (rxn01947_c0), EC 2.6.1.1, 2.6.1.57, 2.6.1.27
   2-Oxoglutarate + 5-Hydroxy-L-tryptophan ⇌ L-Glutamate + 5-Hydroxyindolepyruvate  (cytosol)
   Genes: NC_019748_1_1946043_1944889

4. 2-phenylacetamide amidohydrolase (rxn01843_c0), EC 3.5.1.4
   H2O + H+ + 2-Phenylacetamide → NH3 + PACT  (cytosol)

5. Indole-3-acetamide amidohydrolase (rxn02222_c0), EC 3.5.1.4
   H2O + Indole-3-acetamide → NH3 + Indoleacetate  (cytosol)

6. 4-Guanidinobutanamide amidohydrolase (rxn02275_c0), EC 3.5.1.4
   H2O + 4-Guanidinobutanamide → NH3 + 4-Guanidinobutanoate  (cytosol)

7. AMID5 (rxn03839_c0), EC 3.5.1.4
   H2O + Acrylamide → NH3 + Acrylate  (cytosol)

8. Acylamide aminohydrolase (rxn03869_c0), EC 3.5.1.4
   H2O + Benzamide → NH3 + Benzoate  (cytosol)

9. Monocarboxylic acid amide amidohydrolase (rxn06522_c0), EC 3.5.1.4
   H2O + Monocarboxylic acid amide → NH3 + Carboxylic acid  (cytosol)